A KEGG organism pathway
Organism: Acetobacter ghanensis (Prokaryotes > Bacteria > Alphaproteobacteria > Acetobacter)
Genes are placed on KEGG's reference pathway by orthology. The organism may not use every step.
Only part of this genome's gene assignments is listed here.

Reactions
Sulfate => Adenylyl sulfate. ATP + Sulfate <=> Diphosphate + Adenylyl sulfate (R00529, EC 2.7.7.4). Catalysed by sulfate adenylyltransferase subunit 2: cysD (AGA_1641).

The pathway described above: Sulfur cycle - Acetobacter ghanensis
KEGG pathway aghn01320
Class: Pathway map

Sulfur is one of the six most common chemical elements CHNOPS that constitute living organisms. This map shows a biogeochemical cycle of sulfur compounds and how different microorganisms are responsible for chemical transformations under different environments including atmospheric, hydrospheric and lithospheric environments. Details of chemical reactions and responsible enzymes are shown in map00920 for Sulfur metabolism. Here chemical transformations are represented by KEGG modules, including sulfur reduction from elemental sulfur to hydrogen sulfide by sulfur-reducing bacteria and archaea, sulfide oxidation from hydrogen sulfide to elemental sulfur by sulfur-oxidizing phototrophs, sulfur oxidataion from thiosulfate to sulfate by sulfur-oxidizing chemotrophs, dissimilatory sulfate reduction by sulfate-reducing bacteria and archaea, and assimilatory sulfate reduction by both prokaryotes and eukaryotes excluding animals.
